Pathway: Glycosphingolipid biosynthesis - globo and isoglobo series - Bacillus sp. KICET-1
KEGG pathway baki00603
Organism: Bacillus sp. KICET-1
Projected from a reference pathway through KEGG orthologs, so not all of it need apply to this organism.
Only part of this genome's gene assignments is listed here.
Class: Metabolism > Glycan biosynthesis and metabolism

[Reactions]
- Globotriaosylceramide => Lactosylceramide. H2O + Globotriaosylceramide <=> D-Galactose + Lactosylceramide (R05961, EC 3.2.1.22). Catalysed by alpha-galactosidase: melA (OVA33_10055).
